Model Exported from COBRA Toolbox (emilpaulitz/PCM): Aminoacyl-tRNA biosynthesis
Organism: an organism or community that the file does not name
21 reactions and 15 genes.

1. L-alanine:tRNA(Ala) ligase (AMP-forming) (R03038), EC 6.1.1.7
   Adenosine 5-triphosphate + L-Alanine + tRNA(Ala) → Diphosphate, Pyrophosphate + Adenosine 5-monophosphate + L-Alanyl-tRNA  (chloroplast)
   Genes: At5g22800
   KEGG R03038; MetaNetX MNXR147980
   Note: Imported from aragem model, gpr from Uniprot

2. L-Cysteine:tRNA(Cys) ligase (AMP-forming) (R03650), EC 6.1.1.16
   Adenosine 5-triphosphate + Cysteine + tRNA(Cys) ⇌ Diphosphate, Pyrophosphate + Adenosine 5-monophosphate + L-Cysteinyl-tRNA(Cys)  (chloroplast)
   Genes: At2g31170
   KEGG R03650; MetaNetX MNXR153295

3. L-Methionine:tRNAMet ligase (AMP-forming) (R03659), EC 6.1.1.10
   Adenosine 5-triphosphate + L-Methionine + tRNA(Met) ⇌ Diphosphate, Pyrophosphate + Adenosine 5-monophosphate + L-Methionyl-tRNA  (chloroplast)
   Genes: At3g55400
   KEGG R03659; MetaNetX MNXR145598

4. L-Isoleucine:tRNA(Ile) ligase (AMP-forming) (R03656), EC 6.1.1.5
   Adenosine 5-triphosphate + L-Isoleucine + tRNA(Ile) ⇌ Diphosphate, Pyrophosphate + Adenosine 5-monophosphate + L-Isoleucyl-tRNA(Ile)  (chloroplast)
   Genes: At5g49030
   KEGG R03656; MetaNetX MNXR145293

5. L-Valine:tRNAVal ligase (AMP-forming) (R03665), EC 6.1.1.9
   Adenosine 5-triphosphate + L-Valine + tRNA(Val) ⇌ Diphosphate, Pyrophosphate + Adenosine 5-monophosphate + L-Valyl-tRNA(Val)  (chloroplast)
   Genes: At5g16715
   KEGG R03665; MetaNetX MNXR146737

6. L-Tryptophan -tRNA(Trp) ligase (AMP-forming) (R03664), EC 6.1.1.2
   Adenosine 5-triphosphate + L-Tryptophan + tRNA(Trp) ⇌ Diphosphate, Pyrophosphate + Adenosine 5-monophosphate + L-Tryptophanyl-tRNA(Trp)  (chloroplast)
   Genes: At2g25840
   KEGG R03664; MetaNetX MNXR146602

7. L-glutamine:tRNA(Gln) ligase (AMP-forming) (R03652), EC 6.1.1.18
   Adenosine 5-triphosphate + Glutamine + tRNA(Gln) ⇌ Diphosphate, Pyrophosphate + Adenosine 5-monophosphate + Glutaminyl-tRNA  (chloroplast)
   KEGG R03652; MetaNetX MNXR145061

8. L-histidine:tRNA(His) ligase (AMP-forming) (R03655), EC 6.1.1.21
   Adenosine 5-triphosphate + L-Histidine + tRNA(His) ⇌ Diphosphate, Pyrophosphate + Adenosine 5-monophosphate + L-Histidyl-tRNA(His)  (chloroplast)
   KEGG R03655; MetaNetX MNXR145211

9. L-leucine:tRNA(Leu) ligase (AMP-forming) (R03657), EC 6.1.1.4
   Adenosine 5-triphosphate + L-Leucine + tRNA(Leu) ⇌ Diphosphate, Pyrophosphate + Adenosine 5-monophosphate + L-Leucyl-tRNA  (chloroplast)
   KEGG R03657; MetaNetX MNXR145430

10. L-phenylalanine:tRNA(Ala) ligase (AMP-forming) (R03660), EC 6.1.1.20
   Adenosine 5-triphosphate + Phenylalanine + tRNA(Phe) ⇌ Diphosphate, Pyrophosphate + Adenosine 5-monophosphate + L-Phenylalanyl-tRNA(Phe)  (chloroplast)
   KEGG R03660; MetaNetX MNXR145999

11. L-threonine:tRNA(Thr) ligase (AMP-forming) (R03663), EC 6.1.1.3
   Adenosine 5-triphosphate + L-Threonine + tRNA(Thr) ⇌ Diphosphate, Pyrophosphate + Adenosine 5-monophosphate + L-Threonyl-tRNA(Thr)  (chloroplast)
   KEGG R03663; MetaNetX MNXR146546

12. L-arginine:tRNA(Arg) ligase (AMP-forming) (R03646), EC 6.1.1.19
   Adenosine 5-triphosphate + L-Arginine + tRNA(Arg) → Diphosphate, Pyrophosphate + Adenosine 5-monophosphate + L-Arginyl-tRNA(Arg)  (chloroplast)
   Genes: At4g26300
   KEGG R03646; MetaNetX MNXR153018
   Note: Imported from aragem model, gpr from Uniprot

13. glycine:tRNA(Gly) ligase (AMP-forming) (R03654), EC 6.1.1.14
   Adenosine 5-triphosphate + Glycine + tRNA(Gly) → Diphosphate, Pyrophosphate + Adenosine 5-monophosphate + Glycyl-tRNA(Gly)  (chloroplast)
   Genes: At3g48110
   KEGG R03654; MetaNetX MNXR145097
   Note: Imported from aragem model, gpr from Uniprot

14. L-serine:tRNA(Ser) ligase (AMP-forming) (R03662), EC 6.1.1.11
   Adenosine 5-triphosphate + Serine + tRNA(Ser) → Diphosphate, Pyrophosphate + Adenosine 5-monophosphate + L-Seryl-tRNA(Ser)  (chloroplast)
   Genes: At1g11870
   KEGG R03662; MetaNetX MNXR146417
   Note: Imported from aragem model, gpr from Uniprot

15. L-lysine:tRNALys ligase (AMP-forming) (R03658), EC 6.1.1.6
   Adenosine 5-triphosphate + Lysine + tRNA(Lys) → Diphosphate, Pyrophosphate + Adenosine 5-monophosphate + L-Lysyl-tRNA  (chloroplast)
   Genes: At3g13490
   KEGG R03658; MetaNetX MNXR145483
   Note: Imported from aragem model, gpr from Uniprot

16. L-asparagine:tRNA(Asn) ligase (AMP-forming) (R03648), EC 6.1.1.22
   Adenosine 5-triphosphate + L-Asparagine + tRNA(Asn) → Diphosphate, Pyrophosphate + Adenosine 5-monophosphate + L-Asparaginyl-tRNA(Asn)  (chloroplast)
   Genes: At4g17300
   KEGG R03648; MetaNetX MNXR153028
   Note: Imported from aragem model, gpr from Uniprot

17. L-aspartate:tRNA(Asp) ligase (AMP-forming) (R05577), EC 6.1.1.12, 6.1.1.23
   Adenosine 5-triphosphate + Aspartate + tRNA(Asp) → Diphosphate, Pyrophosphate + Adenosine 5-monophosphate + L-Aspartyl-tRNA(Asp)  (chloroplast)
   Genes: At4g33760
   KEGG R05577; MetaNetX MNXR153040
   Note: Imported from aragem model, gpr from Uniprot

18. L-tyrosine:tRNA(Tyr) ligase (AMP-forming) (R02918), EC 6.1.1.1
   Adenosine 5-triphosphate + L-Tyrosine + tRNA(Tyr) → Diphosphate, Pyrophosphate + Adenosine 5-monophosphate + L-Tyrosyl-tRNA(Tyr)  (chloroplast)
   Genes: At3g02660
   KEGG R02918; MetaNetX MNXR146616
   Note: Imported from aragem model, gpr from Uniprot

19. L-proline:tRNA(Pro) ligase (AMP-forming) (R03661), EC 6.1.1.15
   Adenosine 5-triphosphate + L-Proline + tRNA(Pro) → Diphosphate, Pyrophosphate + Adenosine 5-monophosphate + L-Prolyl-tRNA(Pro)  (chloroplast)
   Genes: At5g52520
   KEGG R03661; MetaNetX MNXR146135
   Note: Imported from aragem model, gpr from Uniprot

20. L-glutamate:tRNA(Gln) ligase (AMP-forming) (R03651), EC 6.1.1.24
   Adenosine 5-triphosphate + Glutamate + tRNA(Gln) → Diphosphate, Pyrophosphate + Adenosine 5-monophosphate + L-Glutamyl-tRNA(Gln)  (chloroplast)
   KEGG R03651; MetaNetX MNXR145085
   Note: Evidence and GPR from Uniprot or BRENDA

21. Glu-tRNA(Gln):L-glutamine amido-ligase (ADP-forming) (R03905), EC 6.3.5.7
   H2O, water + Adenosine 5-triphosphate + Glutamine + L-Glutamyl-tRNA(Gln) → Adenosine 5-diphosphate + Orthophosphate + Glutamate + H+, proton + Glutaminyl-tRNA  (chloroplast)
   Genes: At3g25660
   KEGG R03905; MetaNetX MNXR145056
   Note: Evidence and GPR from Uniprot or BRENDA

Genes: At5g22800, At4g26300, At2g31170, At3g48110, At1g11870, At3g13490, At3g55400, At4g17300, At5g49030, At5g16715, At4g33760, At3g02660, At2g25840, At5g52520, At3g25660